A KEGG organism pathway
Organism: Acinetobacter equi (Prokaryotes > Bacteria > other Gammaproteobacteria > Acinetobacter)
Genes are placed on KEGG's reference pathway by orthology. The organism may not use every step.
Only part of this genome's gene assignments is listed here.

Reaction sequence 1:
1) D-Fructose 6-phosphate => D-Glucosamine 6-phosphate. L-Glutamine + D-Fructose 6-phosphate <=> L-Glutamate + D-Glucosamine 6-phosphate (R00768, EC 2.6.1.16). Catalysed by glutamine---fructose-6-phosphate transaminase (isomerizing): AOY20_03665.
2) D-Glucosamine 6-phosphate => alpha-D-Glucosamine 1-phosphate. alpha-D-Glucosamine 1-phosphate <=> D-Glucosamine 6-phosphate (R02060, EC 5.4.2.10). Catalysed by phosphoglucosamine mutase: glmM (AOY20_04805).
3) alpha-D-Glucosamine 1-phosphate => N-Acetyl-alpha-D-glucosamine 1-phosphate. Acetyl-CoA + alpha-D-Glucosamine 1-phosphate <=> CoA + N-Acetyl-alpha-D-glucosamine 1-phosphate (R05332, EC 2.3.1.157). Catalysed by bifunctional UDP-N-acetylglucosamine pyrophosphorylase / glucosamine-1-phosphate N-acetyltransferase: glmU (AOY20_03660).
4) N-Acetyl-alpha-D-glucosamine 1-phosphate => UDP-N-acetyl-alpha-D-glucosamine. UTP + N-Acetyl-alpha-D-glucosamine 1-phosphate <=> Diphosphate + UDP-N-acetyl-alpha-D-glucosamine (R00416, EC 2.7.7.23). Catalysed by bifunctional UDP-N-acetylglucosamine pyrophosphorylase / glucosamine-1-phosphate N-acetyltransferase: glmU.
5) UDP-N-acetyl-alpha-D-glucosamine => UDP-N-acetyl-3-(1-carboxyvinyl)-D-glucosamine. Phosphoenolpyruvate + UDP-N-acetyl-alpha-D-glucosamine <=> UDP-N-acetyl-3-(1-carboxyvinyl)-D-glucosamine + Orthophosphate (R00660, EC 2.5.1.7). Catalysed by UDP-N-acetylglucosamine 1-carboxyvinyltransferase: AOY20_01175.
6) UDP-N-acetyl-3-(1-carboxyvinyl)-D-glucosamine => UDP-N-acetylmuramate. UDP-N-acetylmuramate + NAD+ <=> UDP-N-acetyl-3-(1-carboxyvinyl)-D-glucosamine + NADH + H+ (R03191, EC 1.3.1.98). Catalysed by UDP-N-acetylmuramate dehydrogenase: AOY20_11665. Alternatively: UDP-N-acetylmuramate + NADP+ <=> UDP-N-acetyl-3-(1-carboxyvinyl)-D-glucosamine + NADPH + H+ (R03192, EC 1.3.1.98). Catalysed by UDP-N-acetylmuramate dehydrogenase: AOY20_11665.

Reaction sequence 2:
1) D-Ribulose 5-phosphate => D-Arabinose 5-phosphate. D-Arabinose 5-phosphate <=> D-Ribulose 5-phosphate (R01530, EC 5.3.1.13). Catalysed by arabinose-5-phosphate isomerase: AOY20_12715.
2) D-Arabinose 5-phosphate => 3-Deoxy-D-manno-octulosonate 8-phosphate. 3-Deoxy-D-manno-octulosonate 8-phosphate + Orthophosphate <=> Phosphoenolpyruvate + D-Arabinose 5-phosphate + H2O (R03254, EC 2.5.1.55). Catalysed by 2-dehydro-3-deoxyphosphooctonate aldolase (KDO 8-P synthase): AOY20_11930.
3) 3-Deoxy-D-manno-octulosonate 8-phosphate => 3-Deoxy-D-manno-octulosonate. 3-Deoxy-D-manno-octulosonate 8-phosphate + H2O <=> 3-Deoxy-D-manno-octulosonate + Orthophosphate (R03350, EC 3.1.3.45). Catalysed by 3-deoxy-D-manno-octulosonate 8-phosphate phosphatase (KDO 8-P phosphatase): AOY20_12710.
4) 3-Deoxy-D-manno-octulosonate => CMP-3-deoxy-D-manno-octulosonate. CTP + 3-Deoxy-D-manno-octulosonate <=> Diphosphate + CMP-3-deoxy-D-manno-octulosonate (R03351, EC 2.7.7.38). Catalysed by 3-deoxy-manno-octulosonate cytidylyltransferase (CMP-KDO synthetase): AOY20_10840.

Reaction sequence 3:
1) UDP-N-acetyl-alpha-D-glucosamine => UDP-N-acetyl-2-amino-2-deoxy-D-glucuronate. UDP-N-acetyl-alpha-D-glucosamine + 2 NAD+ + H2O <=> UDP-N-acetyl-2-amino-2-deoxy-D-glucuronate + 2 NADH + 2 H+ (R00421, EC 1.1.1.136). Catalysed by UDP-N-acetyl-D-glucosamine/UDP-N-acetyl-D-galactosamine dehydrogenase: AOY20_03755.
2) UDP-N-acetyl-2-amino-2-deoxy-D-glucuronate <=> UDP-N-acetyl-D-galactosaminuronic acid (R08706, EC 5.1.3.45). Catalysed by UDP-N-acetylglucosamine/UDP-N-acetyl-alpha-D-glucosaminouronate 4-epimerase: AOY20_03750.
3) From the substrate of step 1: UDP-N-acetyl-alpha-D-glucosamine <=> UDP-N-acetyl-D-galactosamine (R00418, EC 5.1.3.7). Catalysed by UDP-N-acetylglucosamine/UDP-N-acetyl-alpha-D-glucosaminouronate 4-epimerase: AOY20_03750.
4) UDP-N-acetyl-D-galactosamine => UDP-N-acetyl-D-galactosaminuronic acid. UDP-N-acetyl-D-galactosamine + 2 NAD+ + H2O <=> UDP-N-acetyl-D-galactosaminuronic acid + 2 NADH + 2 H+ (R06894, EC 1.1.1.-). Catalysed by UDP-N-acetyl-D-glucosamine/UDP-N-acetyl-D-galactosamine dehydrogenase: AOY20_03755.

Reaction sequence 4:
1) 1,6-Anhydro-N-acetyl-beta-muramate => N-Acetylmuramic acid 6-phosphate. ATP + 1,6-Anhydro-N-acetyl-beta-muramate + H2O <=> ADP + N-Acetylmuramic acid 6-phosphate (R12755, EC 2.7.1.170). Catalysed by anhydro-N-acetylmuramic acid kinase: AOY20_03910.
2) N-Acetylmuramic acid 6-phosphate => N-Acetylmuramate. N-Acetylmuramic acid 6-phosphate + H2O <=> N-Acetylmuramate + Orthophosphate (R11785, EC 3.1.3.105). Catalysed by N-acetyl-D-muramate 6-phosphate phosphatase: AOY20_04280.
3) N-Acetylmuramate => N-Acetylmuramic acid alpha-1-phosphate. N-Acetylmuramate + ATP <=> N-Acetylmuramic acid alpha-1-phosphate + ADP (R11024, EC 2.7.1.221). Catalysed by N-acetylmuramate 1-kinase: AOY20_10805.
4) N-Acetylmuramic acid alpha-1-phosphate => UDP-N-acetylmuramate. N-Acetylmuramic acid alpha-1-phosphate + UTP <=> UDP-N-acetylmuramate + Diphosphate (R11025, EC 2.7.7.99). Catalysed by N-acetyl-alpha-D-muramate 1-phosphate uridylyltransferase: AOY20_10810.

Reaction sequence 5:
1) UDP-N-acetyl-alpha-D-glucosamine <=> UDP-N-acetyl-D-mannosamine (R00420, EC 5.1.3.14). Catalysed by UDP-N-acetylglucosamine 2-epimerase (non-hydrolysing): AOY20_03610.
2) UDP-N-acetyl-D-mannosamine => UDP-N-acetyl-D-mannosaminouronate. UDP-N-acetyl-D-mannosamine + 2 NAD+ + H2O <=> UDP-N-acetyl-D-mannosaminouronate + 2 NADH + 2 H+ (R03317, EC 1.1.1.336). Catalysed by UDP-N-acetyl-D-mannosaminuronic acid dehydrogenase: AOY20_03605.

Reaction sequence 6 (genes listed for only part of it):
1) alpha-D-Glucose => alpha-D-Glucose 6-phosphate. Reaction R01786 or R02189.
2) alpha-D-Glucose 6-phosphate => D-Glucose 1-phosphate. D-Glucose 1-phosphate <=> alpha-D-Glucose 6-phosphate (R00959, EC 5.4.2.2). Catalysed by phosphomannomutase / phosphoglucomutase: AOY20_07025.
3) D-Glucose 1-phosphate => UDP-glucose. UTP + D-Glucose 1-phosphate <=> Diphosphate + UDP-glucose (R00289, EC 2.7.7.9). Catalysed by UTP--glucose-1-phosphate uridylyltransferase: AOY20_03690.

Further reactions:
D-Mannose 6-phosphate <=> D-Mannose 1-phosphate (R01818, EC 5.4.2.8). Catalysed by phosphomannomutase: AOY20_03670; phosphomannomutase / phosphoglucomutase: AOY20_07025.
GDP-4-dehydro-6-deoxy-D-mannose => GDP-4-amino-4,6-dideoxy-alpha-D-mannose. GDP-4-amino-4,6-dideoxy-alpha-D-mannose + 2-Oxoglutarate <=> GDP-4-dehydro-6-deoxy-D-mannose + L-Glutamate (R10460, EC 2.6.1.102). Catalysed by perosamine synthetase: AOY20_10300.
UDP-glucose => UDP-glucuronate. UDP-glucose + H2O + 2 NAD+ <=> UDP-glucuronate + 2 NADH + 2 H+ (R00286, EC 1.1.1.22). Catalysed by UDPglucose 6-dehydrogenase: AOY20_03685.
UDP-glucose <=> UDP-alpha-D-galactose (R00291, EC 5.1.3.2). Catalysed by UDP-glucose 4-epimerase: AOY20_03675.
alpha-D-Glucose 6-phosphate <=> D-Fructose 6-phosphate (R13199, EC 5.3.1.9). Catalysed by glucose-6-phosphate isomerase: AOY20_03680.
N-Acetyl-D-glucosamine => N-Acetyl-alpha-D-glucosamine 1-phosphate. N-Acetyl-D-glucosamine + ATP <=> N-Acetyl-alpha-D-glucosamine 1-phosphate + ADP (R08968, EC 2.7.1.162, 2.7.1.-). Catalysed by N-acetylmuramate 1-kinase: AOY20_10805.

This pathway is Biosynthesis of nucleotide sugars - Acinetobacter equi.
KEGG pathway aei01250
Class: Pathway map

Modules complete in this genome:
CMP-KDO biosynthesis, ribulose-5P => CMP-KDO (M00063)
UDP-GlcNAc biosynthesis, prokaryotes, Fru-6P => UDP-GlcNAc (M00909)
UDP-MurNAc biosynthesis, Fru-6P => UDP-MurNAc (M00995)
UDP-GalNAcA biosynthesis, UDP-GlcNAc => UDP-GalNAcA (M01036)
UDP-ManNAcA biosynthesis, UDP-GlcNAc => UDP-ManNAcA (M01014)
UDP-MurNAc biosynthesis, anhMurNAc => UDP-MurNAc (M00996)
